AGORA2 Staphylococcus aureus M0529: Purine synthesis
Organism: Staphylococcus aureus M0529
11 reactions and 12 genes.

- N6-(1,2-Dicarboxyethyl)-AMP ⇌ AMP + Fumarate in the cytosol. adenylsuccinate lyase (EC 4.3.2.2), encoded by U5E_RS17400.
- (S)-2-[5-Amino-1-(5-phospho-D-ribosyl)imidazole-4-carboxamido]succinate ⇌ 5-Amino-1-(5-Phospho-D-ribosyl)imidazole-4-carboxamide + Fumarate in the cytosol. adenylosuccinate lyase (EC 4.3.2.2), encoded by U5E_RS17400.
- 10-Formyltetrahydrofolate + 5-Amino-1-(5-Phospho-D-ribosyl)imidazole-4-carboxamide ⇌ 5-Formamido-1-(5-phospho-D-ribosyl)imidazole-4-carboxamide + 5,6,7,8-Tetrahydrofolate in the cytosol. Phosphoribosylaminoimidazolecarboxamide Formyltransferase (EC 2.1.2.3), encoded by 1158462.3.1723_12.peg.
- H2O + IMP ⇌ 5-Formamido-1-(5-phospho-D-ribosyl)imidazole-4-carboxamide in the cytosol. IMP Cyclohydrolase (EC 2.1.2.3, 3.5.4.10), encoded by 1158462.3.1723_12.peg.
- L-glutamine + H2O + 5-Phospho-alpha-D-ribose 1-diphosphate → L-glutamate + Diphosphate + 5-Phospho-beta-D-ribosylamine in the cytosol. Glutamine Phosphoribosyldiphosphate Amidotransferase (EC 2.4.2.14), encoded by 1158462.3.1720.peg.
- ATP + Glycine + 5-Phospho-beta-D-ribosylamine → ADP + N1-(5-Phospho-D-ribosyl)glycinamide + H+ + phosphate in the cytosol. phosphoribosylglycinamide synthetase (EC 6.3.4.13), encoded by 1158462.3.1724.peg.
- 10-Formyltetrahydrofolate + N1-(5-Phospho-D-ribosyl)glycinamide → N2-Formyl-N1-(5-phospho-D-ribosyl)glycinamide + H+ + 5,6,7,8-Tetrahydrofolate in the cytosol. phosphoribosylglycinamide formyltransferase, irreversible (EC 2.1.2.2), encoded by 1158462.3.1722_3.peg.
- ATP + N2-Formyl-N1-(5-phospho-D-ribosyl)glycinamide + L-glutamine + H2O → ADP + 2-(Formamido)-N1-(5-phospho-D-ribosyl)acetamidine + L-glutamate + H+ + phosphate in the cytosol. Phosphoribosylformylglycinamidine Synthase (EC 6.3.5.3), encoded by 1158462.3.1717_7.peg or 1158462.3.1718_6.peg or 1158462.3.1719_5.peg.
- ATP + 2-(Formamido)-N1-(5-phospho-D-ribosyl)acetamidine → ADP + 5-amino-1-(5-phospho-D-ribosyl)imidazole + 2 H+ + phosphate in the cytosol. phosphoribosylaminoimidazole synthase (EC 6.3.3.1), encoded by 1158462.3.1721_8.peg.
- 5-amino-1-(5-phospho-D-ribosyl)imidazole + ATP + Bicarbonate → 5-amino-1-(5-phospho-D-ribosyl)imidazole-4-carboxylate + ADP + H+ + phosphate in the cytosol. Phosphoribosylaminoimidazole carboxylase (EC 4.1.1.21), encoded by 1158462.3.1714_22.peg or 1158462.3.1715_15.peg.
- 5-amino-1-(5-phospho-D-ribosyl)imidazole-4-carboxylate + L-aspartate + ATP → (S)-2-[5-Amino-1-(5-phospho-D-ribosyl)imidazole-4-carboxamido]succinate + ADP + H+ + phosphate in the cytosol. phosphoribosylaminoimidazolesuccinocarboxamide synthase (EC 6.3.2.6), encoded by 1158462.3.1716_10.peg.

Genes: U5E_RS17400, 1158462.3.1723_12.peg, 1158462.3.1714_22.peg, 1158462.3.1715_15.peg, 1158462.3.1722_3.peg, 1158462.3.1720.peg, 1158462.3.1724.peg, 1158462.3.1721_8.peg, 1158462.3.1716_10.peg, 1158462.3.1717_7.peg, 1158462.3.1718_6.peg, 1158462.3.1719_5.peg